Manihot_esculenta_SEED_model (dengxiao01/model_contorl): Glycolysis / Gluconeogenesis
Organism: Manihot esculenta
45 reactions and 132 genes.
The model file names no subsystems; reactions are grouped by the subsystem or pathway that their identifiers have in BiGG, VMH, KEGG or MetaCyc, so a group may be only a fragment of its pathway.

1. pyruvate thiamin diphosphate acetaldehydetransferase decarboxylating d0 (rxn00011_d0), EC 1.2.4.1, 2.2.1.6, 4.1.1.1
   Pyruvate + TPP + H+ => CO2 + 2-Hydroxyethyl-ThPP  (stroma_0)
   Genes: (cassava4.1_007973m or cassava4.1_007540m or cassava4.1_008040m or cassava4.1_007404m) or (cassava4.1_008778m or cassava4.1_008817m or cassava4.1_010442m or cassava4.1_010116m)

2. pyruvate thiamin diphosphate acetaldehydetransferase decarboxylating m0 (rxn00011_m0), EC 1.2.4.1, 2.2.1.6, 4.1.1.1
   Pyruvate + TPP + H+ => CO2 + 2-Hydroxyethyl-ThPP  (mitochondria_0)
   Genes: (cassava4.1_007973m or cassava4.1_007540m or cassava4.1_008040m or cassava4.1_007404m) or (cassava4.1_008778m or cassava4.1_008817m or cassava4.1_010442m or cassava4.1_010116m)

3. ATP pyruvate 2 O phosphotransferase d0 (rxn00148_d0), EC 2.7.1.40
   ATP + Pyruvate <=> ADP + Phosphoenolpyruvate + H+  (stroma_0)
   Genes: cassava4.1_007330m or cassava4.1_005850m or cassava4.1_005990m or cassava4.1_004405m or cassava4.1_006013m or cassava4.1_005893m or cassava4.1_005440m or cassava4.1_004314m or cassava4.1_004230m or cassava4.1_005418m or cassava4.1_030272m or cassava4.1_006316m or cassava4.1_004396m

4. 2 phospho D glycerate hydro lyase phosphoenolpyruvate forming d0 (rxn00459_d0), EC 4.2.1.11
   2-Phospho-D-glycerate <=> H2O + Phosphoenolpyruvate  (stroma_0)
   Genes: cassava4.1_011276m or cassava4.1_029031m or cassava4.1_007673m or cassava4.1_006818m or cassava4.1_007678m

5. ATP oxaloacetate carboxy lyase transphosphorylatingphosphoenolpyruvate forming (rxn00247_c0), EC 4.1.1.49
   ATP + Oxaloacetate => ADP + CO2 + Phosphoenolpyruvate  (cytosol_0)
   Genes: cassava4.1_033411m or cassava4.1_030131m or cassava4.1_004362m

6. ATP pyruvate 2 O phosphotransferase (rxn00148_c0), EC 2.7.1.40
   ATP + Pyruvate <=> ADP + Phosphoenolpyruvate + H+  (cytosol_0)
   Genes: cassava4.1_007330m or cassava4.1_005850m or cassava4.1_005990m or cassava4.1_004405m or cassava4.1_006013m or cassava4.1_005893m or cassava4.1_005440m or cassava4.1_004314m or cassava4.1_004230m or cassava4.1_005418m or cassava4.1_030272m or cassava4.1_006316m or cassava4.1_004396m

7. 2 phospho D glycerate hydro lyase phosphoenolpyruvate forming (rxn00459_c0), EC 4.2.1.11
   2-Phospho-D-glycerate <=> H2O + Phosphoenolpyruvate  (cytosol_0)
   Genes: cassava4.1_011276m or cassava4.1_029031m or cassava4.1_007673m or cassava4.1_006818m or cassava4.1_007678m

8. ATP oxaloacetate carboxy lyase transphosphorylatingphosphoenolpyruvate forming n0 (rxn00247_n0), EC 4.1.1.49
   ATP + Oxaloacetate => ADP + CO2 + Phosphoenolpyruvate  (nucleus_0)
   Genes: cassava4.1_033411m or cassava4.1_030131m or cassava4.1_004362m

9. 2 phospho D glycerate hydro lyase phosphoenolpyruvate forming n0 (rxn00459_n0), EC 4.2.1.11
   2-Phospho-D-glycerate <=> H2O + Phosphoenolpyruvate  (nucleus_0)
   Genes: cassava4.1_011276m or cassava4.1_029031m or cassava4.1_007673m or cassava4.1_006818m or cassava4.1_007678m

10. (S)-Lactate:NAD+ oxidoreductase (rxn00499_c0), EC 1.1.1.27
   NAD + L-Lactate <=> NADH + Pyruvate + H+  (cytosol_0)
   Genes: cassava4.1_024930m or cassava4.1_010881m

11. Acetaldehyde:NAD+ oxidoreductase (rxn00506_d0), EC 1.2.1.3, 1.2.1.5
   H2O + NAD + Acetaldehyde => NADH + Acetate + 2 H+  (stroma_0)
   Genes: cassava4.1_026719m or cassava4.1_005882m or cassava4.1_005124m or cassava4.1_006263m or cassava4.1_005135m or cassava4.1_006522m or cassava4.1_005092m or cassava4.1_014540m or cassava4.1_027225m

12. Acetate:CoA ligase (AMP-forming) (rxn00175_d0), EC 6.2.1.1
   ATP + CoA + Acetate => PPi + AMP + Acetyl-CoA + H+  (stroma_0)
   Genes: cassava4.1_002153m or cassava4.1_004367m or cassava4.1_002741m

13. Acetaldehyde:NAD+ oxidoreductase (rxn00506_m0), EC 1.2.1.3, 1.2.1.5
   H2O + NAD + Acetaldehyde => NADH + Acetate + 2 H+  (mitochondria_0)
   Genes: cassava4.1_026719m or cassava4.1_005882m or cassava4.1_005124m or cassava4.1_006263m or cassava4.1_005135m or cassava4.1_006522m or cassava4.1_005092m or cassava4.1_014540m or cassava4.1_027225m

14. Ethanol:NAD+ oxidoreductase (rxn00543_c0), EC 1.1.1.1, 1.1.1.71
   NAD + Ethanol <=> NADH + H+ + Acetaldehyde  (cytosol_0)
   Genes: cassava4.1_023817m or cassava4.1_010328m or cassava4.1_025985m or cassava4.1_010542m or cassava4.1_010320m or cassava4.1_010344m or cassava4.1_010300m or cassava4.1_026035m or cassava4.1_010332m or cassava4.1_010316m or cassava4.1_010333m or cassava4.1_010140m or cassava4.1_032422m or cassava4.1_008738m or cassava4.1_013943m or cassava4.1_010625m or cassava4.1_012822m or cassava4.1_010153m or cassava4.1_007957m or cassava4.1_027737m or cassava4.1_009575m or cassava4.1_010342m

15. Acetaldehyde:NAD+ oxidoreductase (rxn00506_c0), EC 1.2.1.3, 1.2.1.5
   H2O + NAD + Acetaldehyde => NADH + Acetate + 2 H+  (cytosol_0)
   Genes: cassava4.1_026719m or cassava4.1_005882m or cassava4.1_005124m or cassava4.1_006263m or cassava4.1_005135m or cassava4.1_006522m or cassava4.1_005092m or cassava4.1_014540m or cassava4.1_027225m

16. D glyceraldehyde 3 phosphate aldose ketose isomerase m0 (rxn00747_m0), EC 5.3.1.1
   Glyceraldehyde3-phosphate <=> Glycerone-phosphate  (mitochondria_0)
   Genes: cassava4.1_014503m or cassava4.1_012016m or cassava4.1_012057m or cassava4.1_014432m or cassava4.1_014454m

17. D-Glyceraldehyde-3-phosphate:NAD+ oxidoreductase(phosphorylating) (rxn00781_m0), EC 1.2.1.12, 1.2.1.59
   NAD + Phosphate + Glyceraldehyde3-phosphate <=> NADH + H+ + 1,3-Bisphospho-D-glycerate  (mitochondria_0)
   Genes: cassava4.1_011175m or cassava4.1_011326m or cassava4.1_011340m or cassava4.1_011345m or cassava4.1_008960m or cassava4.1_008220m or cassava4.1_008225m or cassava4.1_007468m or cassava4.1_011366m or cassava4.1_011176m or cassava4.1_008965m or cassava4.1_007476m

18. D-Glyceraldehyde-3-phosphate:NAD+ oxidoreductase(phosphorylating) (rxn00781_n0), EC 1.2.1.12, 1.2.1.59
   NAD + Phosphate + Glyceraldehyde3-phosphate <=> NADH + H+ + 1,3-Bisphospho-D-glycerate  (nucleus_0)
   Genes: cassava4.1_011175m or cassava4.1_011326m or cassava4.1_011340m or cassava4.1_011345m or cassava4.1_008960m or cassava4.1_008220m or cassava4.1_008225m or cassava4.1_007468m or cassava4.1_011366m or cassava4.1_011176m or cassava4.1_008965m or cassava4.1_007476m

19. 2-Phospho-D-glycerate 2,3-phosphomutase (rxn01106_c0), EC 5.4.2.1, 5.4.2.11, 5.4.2.12
   2-Phospho-D-glycerate <=> 3-Phosphoglycerate  (cytosol_0)
   Genes: (cassava4.1_004743m or cassava4.1_004733m or cassava4.1_006253m) or (cassava4.1_004743m or cassava4.1_004733m or cassava4.1_006253m)

20. ATP:3-phospho-D-glycerate 1-phosphotransferase (rxn01100_c0), EC 2.7.2.3
   ATP + 3-Phosphoglycerate <=> ADP + 1,3-Bisphospho-D-glycerate  (cytosol_0)
   Genes: cassava4.1_009003m or cassava4.1_006596m or cassava4.1_009020m or cassava4.1_006605m

21. D-Glyceraldehyde-3-phosphate:NAD+ oxidoreductase(phosphorylating) (rxn00781_c0), EC 1.2.1.12, 1.2.1.59
   NAD + Phosphate + Glyceraldehyde3-phosphate <=> NADH + H+ + 1,3-Bisphospho-D-glycerate  (cytosol_0)
   Genes: cassava4.1_011175m or cassava4.1_011326m or cassava4.1_011340m or cassava4.1_011345m or cassava4.1_008960m or cassava4.1_008220m or cassava4.1_008225m or cassava4.1_007468m or cassava4.1_011366m or cassava4.1_011176m or cassava4.1_008965m or cassava4.1_007476m

22. 2-Phospho-D-glycerate 2,3-phosphomutase (rxn01106_d0), EC 5.4.2.1, 5.4.2.11, 5.4.2.12
   2-Phospho-D-glycerate <=> 3-Phosphoglycerate  (stroma_0)
   Genes: cassava4.1_021170m or cassava4.1_010967m

23. ATP:3-phospho-D-glycerate 1-phosphotransferase (rxn01100_d0), EC 2.7.2.3
   ATP + 3-Phosphoglycerate <=> ADP + 1,3-Bisphospho-D-glycerate  (stroma_0)
   Genes: cassava4.1_009003m or cassava4.1_006596m or cassava4.1_009020m or cassava4.1_006605m

24. D-Glyceraldehyde-3-phosphate:NAD+ oxidoreductase(phosphorylating) (rxn00781_d0), EC 1.2.1.12, 1.2.1.59
   NAD + Phosphate + Glyceraldehyde3-phosphate <=> NADH + H+ + 1,3-Bisphospho-D-glycerate  (stroma_0)
   Genes: cassava4.1_011175m or cassava4.1_011326m or cassava4.1_011340m or cassava4.1_011345m or cassava4.1_008960m or cassava4.1_008220m or cassava4.1_008225m or cassava4.1_007468m or cassava4.1_011366m or cassava4.1_011176m or cassava4.1_008965m or cassava4.1_007476m

25. D-Glyceraldehyde-3-phosphate:NADP+ oxidoreductase(phosphorylating) (rxn00782_d0), EC 1.2.1.13, 1.2.1.59
   NADP + Phosphate + Glyceraldehyde3-phosphate <=> NADPH + H+ + 1,3-Bisphospho-D-glycerate  (stroma_0)
   Genes: (cassava4.1_008960m or cassava4.1_007468m or cassava4.1_008965m or cassava4.1_007476m) or cassava4.1_019184m

26. ATP beta D glucose 6 phosphotransferase m0 (rxn01169_m0), EC 2.7.1.1, 2.7.1.2
   ATP + beta-D-Glucose => ADP + H+ + beta-D-Glucose 6-phosphate  (mitochondria_0)
   Genes: cassava4.1_005907m or cassava4.1_005952m or cassava4.1_006251m or cassava4.1_005745m or cassava4.1_006138m

27. beta-D-Glucose 6-phosphate ketol-isomerase (rxn02380_d0), EC 5.3.1.9
   beta-D-Glucose 6-phosphate <=> D-fructose-6-phosphate  (stroma_0)
   Genes: cassava4.1_006414m or cassava4.1_004581m or cassava4.1_031246m or cassava4.1_008526m

28. ATP:alpha-D-glucose 6-phosphotransferase (rxn15249_m0), EC 2.7.1.1, 2.7.1.2
   ATP + ALPHA-D-GLUCOSE => ADP + H+ + 6-O-phosphonato-alpha-D-glucopyranose  (mitochondria_0)
   Genes: cassava4.1_005907m or cassava4.1_005952m or cassava4.1_006251m or cassava4.1_005745m or cassava4.1_006138m

29. phosphoglucose mutase (rxn20583_c0), EC 5.4.2.2
   Glucose-1-phosphate <=> 6-O-phosphonato-alpha-D-glucopyranose  (cytosol_0)
   Genes: cassava4.1_003471m or cassava4.1_004336m or cassava4.1_003452m or cassava4.1_004332m

30. alpha-D-Glucose 6-phosphate phosphohydrolase (rxn15250_c0), EC 3.1.3.9
   H2O + 6-O-phosphonato-alpha-D-glucopyranose <=> Phosphate + ALPHA-D-GLUCOSE  (cytosol_0)
   Genes: cassava4.1_004033m or cassava4.1_030801m or cassava4.1_012526m or cassava4.1_014594m

31. alpha D Glucose 6 phosphate ketol isomerase (rxn15364_c0), EC 5.3.1.9
   6-O-phosphonato-alpha-D-glucopyranose <=> 6-O-phosphonato-beta-D-fructofuranose  (cytosol_0)
   Genes: cassava4.1_006414m or cassava4.1_004581m or cassava4.1_031246m or cassava4.1_008526m

32. ATP D fructose 6 phosphate 1 phosphotransferase (rxn15493_c0), EC 2.7.1.11
   ATP + 6-O-phosphonato-beta-D-fructofuranose => ADP + H+ + 1,6-di-O-phosphonato-beta-D-fructofuranose  (cytosol_0)
   Genes: cassava4.1_004789m or cassava4.1_006625m or cassava4.1_025315m or cassava4.1_005438m or cassava4.1_005217m or cassava4.1_033702m or cassava4.1_033671m

33. beta D fructose 1 6 bisphosphate D glyceraldehyde 3 phosphate lyase glycerone phosphate forming (rxn15116_c0), EC 4.1.2.13
   1,6-di-O-phosphonato-beta-D-fructofuranose <=> Glycerone-phosphate + Glyceraldehyde3-phosphate  (cytosol_0)
   Genes: cassava4.1_009233m or cassava4.1_022984m or cassava4.1_010502m or cassava4.1_010509m or cassava4.1_010561m or cassava4.1_009143m or cassava4.1_009217m or cassava4.1_023513m or cassava4.1_009140m

34. D glyceraldehyde 3 phosphate aldose ketose isomerase (rxn00747_c0), EC 5.3.1.1
   Glyceraldehyde3-phosphate <=> Glycerone-phosphate  (cytosol_0)
   Genes: cassava4.1_014503m or cassava4.1_012016m or cassava4.1_012057m or cassava4.1_014432m or cassava4.1_014454m

35. D-glyceraldehyde 3-phosphate:NADP+ oxidoreductase (rxn00779_c0), EC 1.2.1.9
   H2O + NADP + Glyceraldehyde3-phosphate => NADPH + 2 H+ + 3-Phosphoglycerate  (cytosol_0)
   Genes: cassava4.1_006181m or cassava4.1_006183m

36. beta D Fructose 1 6 bisphosphate 1 phosphohydrolase (rxn15494_c0), EC 3.1.3.11
   H2O + 1,6-di-O-phosphonato-beta-D-fructofuranose <=> Phosphate + 6-O-phosphonato-beta-D-fructofuranose  (cytosol_0)
   Genes: cassava4.1_008668m or cassava4.1_014243m or cassava4.1_030397m or cassava4.1_011197m or cassava4.1_008978m

37. glucose-6-phosphate isomerase, putative (rxn31240_c0), EC 5.1.3.15
   6-O-phosphonato-alpha-D-glucopyranose <=> beta-D-Glucose 6-phosphate  (cytosol_0)
   Genes: unknown gene

38. beta-D-Glucose 6-phosphate ketol-isomerase (rxn02380_c0), EC 5.3.1.9
   beta-D-Glucose 6-phosphate <=> D-fructose-6-phosphate  (cytosol_0)
   Genes: cassava4.1_006414m or cassava4.1_004581m or cassava4.1_031246m or cassava4.1_008526m

39. phosphoglucose mutase d0 (rxn20583_d0), EC 5.4.2.2
   Glucose-1-phosphate <=> 6-O-phosphonato-alpha-D-glucopyranose  (stroma_0)
   Genes: cassava4.1_003471m or cassava4.1_004336m or cassava4.1_003452m or cassava4.1_004332m

40. alpha-D-Glucose 6-phosphate phosphohydrolase (rxn15250_d0), EC 3.1.3.9
   H2O + 6-O-phosphonato-alpha-D-glucopyranose <=> Phosphate + ALPHA-D-GLUCOSE  (stroma_0)
   Genes: cassava4.1_004033m or cassava4.1_030801m or cassava4.1_012526m or cassava4.1_014594m

41. alpha D Glucose 6 phosphate ketol isomerase d0 (rxn15364_d0), EC 5.3.1.9
   6-O-phosphonato-alpha-D-glucopyranose <=> 6-O-phosphonato-beta-D-fructofuranose  (stroma_0)
   Genes: cassava4.1_006414m or cassava4.1_004581m or cassava4.1_031246m or cassava4.1_008526m

42. ATP D fructose 6 phosphate 1 phosphotransferase d0 (rxn15493_d0), EC 2.7.1.11
   ATP + 6-O-phosphonato-beta-D-fructofuranose => ADP + H+ + 1,6-di-O-phosphonato-beta-D-fructofuranose  (stroma_0)
   Genes: cassava4.1_004789m or cassava4.1_006625m or cassava4.1_025315m or cassava4.1_005438m or cassava4.1_005217m or cassava4.1_033702m or cassava4.1_033671m

43. beta D fructose 1 6 bisphosphate D glyceraldehyde 3 phosphate lyase glycerone phosphate forming d0 (rxn15116_d0), EC 4.1.2.13
   1,6-di-O-phosphonato-beta-D-fructofuranose <=> Glycerone-phosphate + Glyceraldehyde3-phosphate  (stroma_0)
   Genes: cassava4.1_009233m or cassava4.1_022984m or cassava4.1_010502m or cassava4.1_010509m or cassava4.1_010561m or cassava4.1_009143m or cassava4.1_009217m or cassava4.1_023513m or cassava4.1_009140m

44. D glyceraldehyde 3 phosphate aldose ketose isomerase d0 (rxn00747_d0), EC 5.3.1.1
   Glyceraldehyde3-phosphate <=> Glycerone-phosphate  (stroma_0)
   Genes: cassava4.1_014503m or cassava4.1_012016m or cassava4.1_012057m or cassava4.1_014432m or cassava4.1_014454m

45. beta D Fructose 1 6 bisphosphate 1 phosphohydrolase d0 (rxn15494_d0), EC 3.1.3.11
   H2O + 1,6-di-O-phosphonato-beta-D-fructofuranose <=> Phosphate + 6-O-phosphonato-beta-D-fructofuranose  (stroma_0)
   Genes: cassava4.1_008668m or cassava4.1_014243m or cassava4.1_030397m or cassava4.1_011197m or cassava4.1_008978m

Genes: cassava4.1_007973m, cassava4.1_007540m, cassava4.1_008040m, cassava4.1_007404m, cassava4.1_008778m, cassava4.1_008817m, cassava4.1_010442m, cassava4.1_010116m, cassava4.1_007330m, cassava4.1_005850m, cassava4.1_005990m, cassava4.1_004405m, cassava4.1_006013m, cassava4.1_005893m, cassava4.1_005440m, cassava4.1_004314m, cassava4.1_004230m, cassava4.1_005418m, cassava4.1_030272m, cassava4.1_006316m, cassava4.1_004396m, cassava4.1_002153m, cassava4.1_004367m, cassava4.1_002741m, cassava4.1_033411m, cassava4.1_030131m, cassava4.1_004362m, cassava4.1_011276m, cassava4.1_029031m, cassava4.1_007673m, cassava4.1_006818m, cassava4.1_007678m, cassava4.1_024930m, cassava4.1_010881m, cassava4.1_026719m, cassava4.1_005882m, cassava4.1_005124m, cassava4.1_006263m, cassava4.1_005135m, cassava4.1_006522m, cassava4.1_005092m, cassava4.1_014540m, cassava4.1_027225m, cassava4.1_023817m, cassava4.1_010328m, cassava4.1_025985m, cassava4.1_010542m, cassava4.1_010320m, cassava4.1_010344m, cassava4.1_010300m, cassava4.1_026035m, cassava4.1_010332m, cassava4.1_010316m, cassava4.1_010333m, cassava4.1_010140m, cassava4.1_032422m, cassava4.1_008738m, cassava4.1_013943m, cassava4.1_010625m, cassava4.1_012822m, cassava4.1_010153m, cassava4.1_007957m, cassava4.1_027737m, cassava4.1_009575m, cassava4.1_010342m, cassava4.1_014503m, cassava4.1_012016m, cassava4.1_012057m, cassava4.1_014432m, cassava4.1_014454m, cassava4.1_006181m, cassava4.1_006183m, cassava4.1_011175m, cassava4.1_011326m, cassava4.1_011340m, cassava4.1_011345m, cassava4.1_008960m, cassava4.1_008220m, cassava4.1_008225m, cassava4.1_007468m, cassava4.1_011366m, cassava4.1_011176m, cassava4.1_008965m, cassava4.1_007476m, cassava4.1_019184m, cassava4.1_009003m, cassava4.1_006596m, cassava4.1_009020m, cassava4.1_006605m, cassava4.1_004743m, cassava4.1_004733m, cassava4.1_006253m, cassava4.1_021170m, cassava4.1_010967m, cassava4.1_005907m, cassava4.1_005952m, cassava4.1_006251m, cassava4.1_005745m, cassava4.1_006138m, cassava4.1_006414m, cassava4.1_004581m, cassava4.1_031246m, cassava4.1_008526m, cassava4.1_009233m, cassava4.1_022984m, cassava4.1_010502m, cassava4.1_010509m, cassava4.1_010561m, cassava4.1_009143m, cassava4.1_009217m, cassava4.1_023513m, cassava4.1_009140m, cassava4.1_004033m, cassava4.1_030801m, cassava4.1_012526m, cassava4.1_014594m, cassava4.1_004789m, cassava4.1_006625m, cassava4.1_025315m, cassava4.1_005438m, cassava4.1_005217m, cassava4.1_033702m, cassava4.1_033671m, cassava4.1_008668m, cassava4.1_014243m, cassava4.1_030397m, cassava4.1_011197m, cassava4.1_008978m, cassava4.1_003471m, cassava4.1_004336m, cassava4.1_003452m, cassava4.1_004332m